Plasmodium knowlesi strain H_GCF_000006355.2.seed (wupeng1998/PEAR): superpathway of chorismate metabolism
Organism: Plasmodium knowlesi strain H
7 reactions and 2 genes.
The model file names no subsystems; reactions are grouped by the subsystem or pathway that their identifiers have in BiGG, VMH, KEGG or MetaCyc, so a group may be only a fragment of its pathway.

1. 5-demethylubiquinone-8 methyltransferase, EC 2.1.1.64
   S-Adenosyl-L-methionine + 2-Octaprenyl-3-methyl-5-hydroxy-6-methoxy-1,4-benzoquinol <=> S-Adenosyl-homocysteine + H+ + Ubiquinol-8  (cytosol)
   Genes: XP_002261162.1

2. 2-Octaprenyl-6-methoxy-benzoquinol methylase, EC 2.1.1.201
   S-Adenosyl-L-methionine + 2-Octaprenyl-6-methoxy-1,4-benzoquinol <=> S-Adenosyl-homocysteine + H+ + 2-Octaprenyl3-methyl-6-methoxy- 1,4-benzoquinol  (cytosol)
   Genes: XP_002257984.1

3. 2-octaprenyl-3-methyl-6-methoxy-1,4-benzoquinol hydroxylase, EC 1.14.-.-, 1.14.99.60
   O2 + 2-Octaprenyl3-methyl-6-methoxy- 1,4-benzoquinol + A(H2) => H2O + 2-Octaprenyl-3-methyl-5-hydroxy-6-methoxy-1,4-benzoquinone + an oxidized electron carrier  (cytosol)

4. 5-demethylubiquinone-8 methyltransferase, EC 2.1.1.64
   S-Adenosyl-L-methionine + 2-Octaprenyl-3-methyl-5-hydroxy-6-methoxy-1,4-benzoquinone => S-Adenosyl-homocysteine + H+ + Ubiquinol-8  (cytosol)

5. 1,4-dihydroxy-2-naphthoate octaprenyltransferase, EC 2.5.1.74
   1-4-Dihydroxy-2-naphthoate + Farnesylfarnesylgeraniol => CO2 + PPi + 2-Demethylmenaquinol 8  (cytosol)

6. S-adenosylmethione:2-demthylmenaquinole methyltransferase (menaquinone 8), EC 2.1.1.163
   S-Adenosyl-L-methionine + 2-Demethylmenaquinol 8 => S-Adenosyl-homocysteine + H+ + Menaquinol 8  (cytosol)

7. 2-OCTAPRENYL-6-METHOXYPHENOL-HYDROX-RXN, EC 1.14.13.-
   NADPH + O2 + H+ + 2-Octaprenyl-6-methoxyphenol => H2O + NADP + 2-Octaprenyl-6-methoxy-1,4-benzoquinol  (cytosol)

Genes: XP_002261162.1, XP_002257984.1